A KEGG organism pathway
Organism: Clostridium botulinum A3 Loch Maree (Prokaryotes > Bacteria > Clostridia > Clostridium)
The steps and any description are KEGG's general ones. This genome's genes are matched to them by orthology.

[Reaction sequence 1 (genes listed for only part of it)]
(1) AMP => IMP. Reaction R00181. No gene is listed for this step.
(2) IMP => Inosine. IMP + H2O <=> Inosine + Orthophosphate (R01126, EC 3.1.3.5). Catalysed by 5'/3'-nucleotidase: surE (CLK_3415).
(3) From the substrate of step 1: AMP => Adenosine. AMP + H2O <=> Adenosine + Orthophosphate (R00183, EC 3.1.3.5). Catalysed by 5'/3'-nucleotidase: surE.
(4) Adenosine => Inosine. Adenosine + H2O <=> Inosine + Ammonia (R01560, EC 3.5.4.4). Catalysed by adenosine deaminase: add (CLK_0436); purine-nucleoside/S-methyl-5'-thioadenosine phosphorylase / adenosine deaminase: CLK_1912.
(5) Inosine <=> Hypoxanthine. Inosine + Orthophosphate <=> Hypoxanthine + alpha-D-Ribose 1-phosphate (R01863, EC 2.4.2.1). Catalysed by purine-nucleoside phosphorylase: punA (CLK_1250); purine-nucleoside/S-methyl-5'-thioadenosine phosphorylase / adenosine deaminase: CLK_1912; purine/pyrimidine-nucleoside phosphorylase: CLK_2579.
(6) Hypoxanthine => Xanthine. Hypoxanthine + NAD+ + H2O <=> Xanthine + NADH + H+ (R01768, EC 1.17.1.4). Catalysed by xanthine dehydrogenase molybdenum-binding subunit: CLK_0727; xanthine dehydrogenase FAD-binding subunit: CLK_0728; xanthine dehydrogenase iron-sulfur-binding subunit: CLK_0729.
(7) Xanthine => Urate. Xanthine + NAD+ + H2O <=> Urate + NADH + H+ (R02103, EC 1.17.1.4). Catalysed by xanthine dehydrogenase molybdenum-binding subunit: CLK_0727; xanthine dehydrogenase FAD-binding subunit: CLK_0728; xanthine dehydrogenase iron-sulfur-binding subunit: CLK_0729.

[Reaction sequence 2]
(1) GMP => Guanosine. GMP + H2O <=> Guanosine + Orthophosphate (R01227, EC 3.1.3.5). Catalysed by 5'/3'-nucleotidase: surE.
(2) Guanosine <=> Guanine. Guanosine + Orthophosphate <=> Guanine + alpha-D-Ribose 1-phosphate (R02147, EC 2.4.2.1). Catalysed by purine-nucleoside phosphorylase: punA; purine-nucleoside/S-methyl-5'-thioadenosine phosphorylase / adenosine deaminase: CLK_1912; purine/pyrimidine-nucleoside phosphorylase: CLK_2579.
(3) Guanine => Xanthine. Guanine + H2O <=> Xanthine + Ammonia (R01676, EC 3.5.4.3). Catalysed by guanine deaminase: guaD (CLK_0730).
(4) Xanthine => Urate. Reaction R02103 (CLK_0727, CLK_0728, CLK_0729), as in step 7 of reaction sequence 1.

[Reaction sequence 3 (genes listed for only part of it)]
(1) UDP <=> dUDP. dUDP + Thioredoxin disulfide + H2O <=> Thioredoxin + UDP (R02018, EC 1.17.4.1). Catalysed by ribonucleoside-diphosphate reductase alpha chain: nrdA (CLK_2201); ribonucleoside-diphosphate reductase beta chain: nrdB (CLK_2200).
(2) dUDP <=> dUTP. Reaction R02331. No gene is listed for this step.
(3) dUTP => dUMP. dUTP + H2O <=> dUMP + Diphosphate (R02100, EC 3.6.1.23). Catalysed by dUTP diphosphatase: dut (CLK_0676).
(4) dUMP => dTMP. dUMP + 5,10-Methylenetetrahydrofolate <=> Dihydrofolate + dTMP (R02101, EC 2.1.1.45). Catalysed by thymidylate synthase: thyA (CLK_0176). Alternatively: 5,10-Methylenetetrahydrofolate + dUMP + NADPH + H+ <=> Tetrahydrofolate + dTMP + NADP+ (R06613, EC 2.1.1.148). Catalysed by thymidylate synthase (FAD): thyX (CLK_2946).
(5) dTMP => dTDP. ATP + dTMP <=> ADP + dTDP (R02094, EC 2.7.4.9). Catalysed by dTMP kinase: CLK_3231.
(6) dTDP <=> dTTP. Reaction R02093. No gene is listed for this step.

[Reaction sequence 4 (genes listed for only part of it)]
(1) IMP => Xanthosine 5'-phosphate. IMP + NAD+ + H2O <=> Xanthosine 5'-phosphate + NADH + H+ (R01130, EC 1.1.1.205). Catalysed by IMP dehydrogenase: guaB (CLK_2712).
(2) Xanthosine 5'-phosphate => GMP. ATP + Xanthosine 5'-phosphate + Ammonia <=> AMP + Diphosphate + GMP (R01230, EC 6.3.5.2). Catalysed by GMP synthase (glutamine-hydrolysing): guaA (CLK_2711). Alternatively: ATP + Xanthosine 5'-phosphate + L-Glutamine + H2O <=> AMP + Diphosphate + GMP + L-Glutamate (R01231, EC 6.3.5.2). Catalysed by GMP synthase (glutamine-hydrolysing): guaA.
(3) GMP <=> GDP. ATP + GMP <=> ADP + GDP (R00332, EC 2.7.4.8). Catalysed by guanylate kinase: gmk (CLK_1896), CLK_A0185.
(4) GDP <=> GTP. Reaction R00330. No gene is listed for this step.

[Reaction sequence 5 (genes listed for only part of it)]
(1) ADP => dADP. dADP + Thioredoxin disulfide + H2O <=> Thioredoxin + ADP (R02017, EC 1.17.4.1). Catalysed by ribonucleoside-diphosphate reductase alpha chain: nrdA; ribonucleoside-diphosphate reductase beta chain: nrdB.
(2) dADP <=> dATP. Reaction R01137. No gene is listed for this step.
(3) New starting compound: GDP => dGDP. dGDP + Thioredoxin disulfide + H2O <=> GDP + Thioredoxin (R02019, EC 1.17.4.1). Catalysed by ribonucleoside-diphosphate reductase alpha chain: nrdA; ribonucleoside-diphosphate reductase beta chain: nrdB.
(4) dGDP <=> dGTP. Reaction R01857. No gene is listed for this step.
(5) New starting compound: CDP => dCDP. dCDP + Thioredoxin disulfide + H2O <=> Thioredoxin + CDP (R02024, EC 1.17.4.1). Catalysed by ribonucleoside-diphosphate reductase alpha chain: nrdA; ribonucleoside-diphosphate reductase beta chain: nrdB.
(6) dCDP <=> dCTP. Reaction R02326. No gene is listed for this step.
(7) New starting compound: UDP <=> dUDP. Reaction R02018 (nrdA, nrdB), as in step 1 of reaction sequence 3.
(8) dUDP <=> dUTP. Reaction R02331. No gene is listed for this step.

[Reaction sequence 6 (genes listed for only part of it)]
(1) IMP => N6-(1,2-Dicarboxyethyl)-AMP. GTP + IMP + L-Aspartate <=> GDP + Orthophosphate + N6-(1,2-Dicarboxyethyl)-AMP (R01135, EC 6.3.4.4). Catalysed by adenylosuccinate synthase: purA (CLK_3100).
(2) N6-(1,2-Dicarboxyethyl)-AMP => AMP. N6-(1,2-Dicarboxyethyl)-AMP <=> Fumarate + AMP (R01083, EC 4.3.2.2). Catalysed by adenylosuccinate lyase: purB (CLK_1771).
(3) AMP <=> ADP. ATP + AMP <=> 2 ADP (R00127, EC 2.7.4.3). Catalysed by adenylate kinase: adk (CLK_2903).
(4) ADP <=> ATP. Reaction R00331. No gene is listed for this step.

[Reaction sequence 7 (genes listed for only part of it)]
(1) UMP <=> UDP. ATP + UMP <=> ADP + UDP (R00158, EC 2.7.4.22). Catalysed by uridylate kinase: pyrH (CLK_1809).
(2) UDP <=> UTP. Reaction R00156. No gene is listed for this step.
(3) UTP => CTP. ATP + UTP + Ammonia <=> ADP + Orthophosphate + CTP (R00571, EC 6.3.4.2). Catalysed by CTP synthase: pyrG (CLK_3307). Alternatively: ATP + UTP + L-Glutamine + H2O <=> ADP + Orthophosphate + CTP + L-Glutamate (R00573, EC 6.3.4.2). Catalysed by CTP synthase: pyrG.
(4) CTP <=> CDP. Reaction R00570. No gene is listed for this step.

[Further reactions]
* Adenine <=> AMP. AMP + Diphosphate <=> Adenine + 5-Phospho-alpha-D-ribose 1-diphosphate (R00190, EC 2.4.2.7). Catalysed by adenine phosphoribosyltransferase: CLK_1459, apt (CLK_2453).
* Adenine => Hypoxanthine. Adenine + H2O <=> Hypoxanthine + Ammonia (R01244, EC 3.5.4.2). Catalysed by adenine deaminase: ade (CLK_3488).
* Hypoxanthine => IMP. IMP + Diphosphate <=> Hypoxanthine + 5-Phospho-alpha-D-ribose 1-diphosphate (R01132, EC 2.4.2.8). Catalysed by hypoxanthine phosphoribosyltransferase: hpt (CLK_2474), hpt (CLK_2990).
* dGTP => Deoxyguanosine. dGTP + H2O <=> Deoxyguanosine + Triphosphate (R01856, EC 3.1.5.1). Catalysed by dGTPase: CLK_2324.
* dGMP => Deoxyguanosine. dGMP + H2O <=> Deoxyguanosine + Orthophosphate (R01968, EC 3.1.3.5). Catalysed by 5'/3'-nucleotidase: surE.
* Deoxyguanosine <=> Guanine. Deoxyguanosine + Orthophosphate <=> Guanine + 2-Deoxy-D-ribose 1-phosphate (R01969, EC 2.4.2.1). Catalysed by purine-nucleoside phosphorylase: punA.
* Guanine => GMP. GMP + Diphosphate <=> Guanine + 5-Phospho-alpha-D-ribose 1-diphosphate (R01229, EC 2.4.2.22, 2.4.2.8). Catalysed by hypoxanthine phosphoribosyltransferase: hpt; xanthine phosphoribosyltransferase: xpt (CLK_0579), xpt (CLK_3506).
* dGMP <=> dGDP. ATP + dGMP <=> ADP + dGDP (R02090, EC 2.7.4.8). Catalysed by guanylate kinase: gmk, CLK_A0185.
* Uracil => UMP. UMP + Diphosphate <=> Uracil + 5-Phospho-alpha-D-ribose 1-diphosphate (R00966, EC 2.4.2.9). Catalysed by uracil phosphoribosyltransferase: upp (CLK_3320); pyrimidine operon attenuation protein / uracil phosphoribosyltransferase: pyrR (CLK_0958), pyrR (CLK_2208).
* UMP => Uridine. UMP + H2O <=> Uridine + Orthophosphate (R00963, EC 3.1.3.5). Catalysed by 5'/3'-nucleotidase: surE.
* Uridine => UMP. ATP + Uridine <=> ADP + UMP (R00964, EC 2.7.1.48). Catalysed by uridine kinase: udk (CLK_1939), CLK_3375.
* Uridine => UMP. GTP + Uridine <=> GDP + UMP (R00968, EC 2.7.1.48). Catalysed by uridine kinase: udk, CLK_3375.
* Uridine <=> Uracil. Uridine + Orthophosphate <=> Uracil + alpha-D-Ribose 1-phosphate (R01876, EC 2.4.2.2). Catalysed by pyrimidine-nucleoside phosphorylase: pdp (CLK_1249); purine/pyrimidine-nucleoside phosphorylase: CLK_2579.
* CMP => Cytidine. CMP + H2O <=> Cytidine + Orthophosphate (R00511, EC 3.1.3.5). Catalysed by 5'/3'-nucleotidase: surE.
* Cytidine => CMP. ATP + Cytidine <=> ADP + CMP (R00513, EC 2.7.1.48). Catalysed by uridine kinase: udk, CLK_3375.
* CMP <=> CDP. ATP + CMP <=> ADP + CDP (R00512, EC 2.7.4.25). Catalysed by CMP/dCMP kinase: cmk (CLK_1189).
* Cytidine => CMP. GTP + Cytidine <=> GDP + CMP (R00517, EC 2.7.1.48). Catalysed by uridine kinase: udk, CLK_3375.
* Cytidine => Uridine. Cytidine + H2O <=> Uridine + Ammonia (R01878, EC 3.5.4.5). Catalysed by cytidine deaminase: cdd (CLK_2331), CLK_2793.
* Cytidine <=> Cytosine. Cytidine + Orthophosphate <=> Cytosine + alpha-D-Ribose 1-phosphate (R02296, EC 2.4.2.2). Catalysed by pyrimidine-nucleoside phosphorylase: pdp; purine/pyrimidine-nucleoside phosphorylase: CLK_2579.
* dCMP => dUMP. dCMP + H2O <=> dUMP + Ammonia (R01663, EC 3.5.4.12). Catalysed by dCMP deaminase: CLK_3321.
* dUMP => dUDP. ATP + dUMP <=> ADP + dUDP (R02098, EC 2.7.4.9). Catalysed by dTMP kinase: CLK_3231.
* dUMP => Deoxyuridine. dUMP + H2O <=> Deoxyuridine + Orthophosphate (R02102, EC 3.1.3.5). Catalysed by 5'/3'-nucleotidase: surE.
* Deoxyuridine => dUMP. ATP + Deoxyuridine <=> ADP + dUMP (R02099, EC 2.7.1.21). Catalysed by thymidine kinase: tdk (CLK_3311).
* dCMP => Deoxycytidine. dCMP + H2O <=> Deoxycytidine + Orthophosphate (R01664, EC 3.1.3.5). Catalysed by 5'/3'-nucleotidase: surE.
* dCMP <=> dCDP. ATP + dCMP <=> ADP + dCDP (R01665, EC 2.7.4.25). Catalysed by CMP/dCMP kinase: cmk.
* Deoxycytidine => Deoxyuridine. Deoxycytidine + H2O <=> Deoxyuridine + Ammonia (R02485, EC 3.5.4.5). Catalysed by cytidine deaminase: cdd, CLK_2793.
* dTMP => Thymidine. dTMP + H2O <=> Thymidine + Orthophosphate (R01569, EC 3.1.3.5). Catalysed by 5'/3'-nucleotidase: surE.
* Thymidine => dTMP. ATP + Thymidine <=> ADP + dTMP (R01567, EC 2.7.1.21). Catalysed by thymidine kinase: tdk.
* Thymidine <=> Thymine. Thymidine + Orthophosphate <=> Thymine + 2-Deoxy-D-ribose 1-phosphate (R01570, EC 2.4.2.2). Catalysed by pyrimidine-nucleoside phosphorylase: pdp; purine/pyrimidine-nucleoside phosphorylase: CLK_2579.
* dTTP => dTMP. dTTP + H2O <=> dTMP + Diphosphate (R11323, EC 3.6.1.-). Catalysed by nucleoside triphosphate pyrophosphatase: maf (CLK_2388).
* Adenosine <=> Adenine. Adenosine + Orthophosphate <=> Adenine + alpha-D-Ribose 1-phosphate (R01561, EC 2.4.2.1). Catalysed by purine-nucleoside phosphorylase: punA; purine-nucleoside/S-methyl-5'-thioadenosine phosphorylase / adenosine deaminase: CLK_1912; purine/pyrimidine-nucleoside phosphorylase: CLK_2579.
* Xanthine => Xanthosine 5'-phosphate. Xanthosine 5'-phosphate + Diphosphate <=> Xanthine + 5-Phospho-alpha-D-ribose 1-diphosphate (R02142, EC 2.4.2.22, 2.4.2.8). Catalysed by hypoxanthine phosphoribosyltransferase: hpt; xanthine phosphoribosyltransferase: xpt.
* Xanthosine 5'-phosphate => Xanthosine. Xanthosine 5'-phosphate + H2O <=> Xanthosine + Orthophosphate (R02719, EC 3.1.3.5). Catalysed by 5'/3'-nucleotidase: surE.
* Xanthosine <=> Xanthine. Xanthosine + Orthophosphate <=> Xanthine + alpha-D-Ribose 1-phosphate (R02297, EC 2.4.2.1). Catalysed by purine-nucleoside phosphorylase: punA; purine/pyrimidine-nucleoside phosphorylase: CLK_2579.
* ATP => ADP. ATP + H2O <=> ADP + Orthophosphate (R00086, EC 3.6.1.15). Catalysed by nucleoside-triphosphatase: CLK_2288.
* ATP => dATP. ATP + Formate <=> dATP + CO2 + H2O (R11634, EC 1.1.98.6). Catalysed by ribonucleoside-triphosphate reductase (formate): nrdD (CLK_3268).
* GTP => dGTP. GTP + Formate <=> dGTP + CO2 + H2O (R11633, EC 1.1.98.6). Catalysed by ribonucleoside-triphosphate reductase (formate): nrdD.
* UTP => UMP. UTP + H2O <=> UMP + Diphosphate (R00662, EC 3.6.1.-). Catalysed by nucleoside triphosphate pyrophosphatase: maf.
* UTP => dUTP. UTP + Formate <=> dUTP + CO2 + H2O (R11635, EC 1.1.98.6). Catalysed by ribonucleoside-triphosphate reductase (formate): nrdD.
* CTP => CMP. CTP + H2O <=> CMP + Diphosphate (R00515, EC 3.6.1.-). Catalysed by nucleoside triphosphate pyrophosphatase: maf.
* CTP => dCTP. CTP + Formate <=> dCTP + CO2 + H2O (R11636, EC 1.1.98.6). Catalysed by ribonucleoside-triphosphate reductase (formate): nrdD.
* XTP => Xanthosine 5'-phosphate. XTP + H2O <=> Xanthosine 5'-phosphate + Diphosphate (R02720, EC 3.6.1.66). Catalysed by XTP/dITP diphosphohydrolase: CLK_2678.
* dITP => 2'-Deoxyinosine 5'-phosphate. dITP + H2O <=> 2'-Deoxyinosine 5'-phosphate + Diphosphate (R03531, EC 3.6.1.66). Catalysed by XTP/dITP diphosphohydrolase: CLK_2678.
* 2'-Deoxyinosine 5'-phosphate => Deoxyinosine. 2'-Deoxyinosine 5'-phosphate + H2O <=> Deoxyinosine + Orthophosphate (R12958, EC 3.1.3.5). Catalysed by 5'/3'-nucleotidase: surE.
* Deoxyinosine <=> Hypoxanthine. Deoxyinosine + Orthophosphate <=> Hypoxanthine + 2-Deoxy-D-ribose 1-phosphate (R02748, EC 2.4.2.1). Catalysed by purine-nucleoside phosphorylase: punA.
* dAMP <=> dADP. ATP + dAMP <=> ADP + dADP (R01547, EC 2.7.4.3). Catalysed by adenylate kinase: adk.
* dAMP => Deoxyadenosine. dAMP + H2O <=> Deoxyadenosine + Orthophosphate (R02088, EC 3.1.3.5). Catalysed by 5'/3'-nucleotidase: surE.
* Deoxyadenosine => Deoxyinosine. Deoxyadenosine + H2O <=> Deoxyinosine + Ammonia (R02556, EC 3.5.4.4). Catalysed by adenosine deaminase: add.
* Deoxyadenosine <=> Adenine. Deoxyadenosine + Orthophosphate <=> Adenine + 2-Deoxy-D-ribose 1-phosphate (R02557, EC 2.4.2.1). Catalysed by purine-nucleoside phosphorylase: punA.

This pathway is Nucleotide metabolism - Clostridium botulinum A3 Loch Maree.
KEGG pathway cbl01232
Class: Pathway map

[Modules complete in this genome]
* Guanine ribonucleotide degradation, GMP => Urate (M00959)
* Adenine ribonucleotide degradation, AMP => Urate (M00958)
